# Cardiolipin Biosynthesis CL(8:0/8:0/a-13:0/i-21:0) (SMP0346221)

Organism: Mus musculus
Category: Metabolite Pathway / Metabolic

## Summary
Cardiolipin (CL) is an important component of the inner mitochondrial membrane where it constitutes about 20% of the total lipid composition. It is essential for the optimal function of numerous enzymes that are involved in mitochondrial energy metabolism (Wikipedia). Cardiolipin biosynthesis occurs mainly in the mitochondria, but there also exists an alternative synthesis route for CDP-diacylglycerol that takes place in the endoplasmic reticulum. This second route may supplement this pathway. All membrane-localized enzymes are coloured dark green in the image. First, dihydroxyacetone phosphate (or glycerone phosphate) from glycolysis is used by the cytosolic enzyme glycerol-3-phosphate dehydrogenase [NAD(+)] to synthesize sn-glycerol 3-phosphate. Second, the mitochondrial outer membrane enzyme glycerol-3-phosphate acyltransferase esterifies an acyl-group to the sn-1 position of sn-glycerol 3-phosphate to form 1-acyl-sn-glycerol 3-phosphate (lysophosphatidic acid or LPA). Third, the enzyme 1-acyl-sn-glycerol-3-phosphate acyltransferase converts LPA into phosphatidic acid (PA or 1,2-diacyl-sn-glycerol 3-phosphate) by esterifying an acyl-group to the sn-2 position of the glycerol backbone. PA is then transferred to the inner mitochondrial membrane to continue cardiolipin synthesis. Fourth, magnesium-dependent phosphatidate cytidylyltransferase catalyzes the conversion of PA into CDP-diacylglycerol. Fifth, CDP-diacylglycerol--glycerol-3-phosphate 3-phosphatidyltransferase synthesizes phosphatidylglycerophosphate (PGP). Sixth, phosphatidylglycerophosphatase and protein-tyrosine phosphatase dephosphorylates PGP to form phosphatidylglycerol (PG). Last, cardiolipin synthase catalyzes the synthesis of cardiolipin by transferring a phosphatidyl group from a second CDP-diacylglycerol to PG. It requires a divalent metal cation cofactor.

## Reactions among these elements
1. Dihydroxyacetone phosphate + NADH => Glycerol 3-phosphate + NAD; catalyst: Glycerol-3-phosphate dehydrogenase [NAD(+)], cytoplasmic (Gpd1)
2. Octanoyl-CoA + Glycerol 3-phosphate => Coenzyme A + LysoPA(8:0/0:0); catalyst: Glycerol-3-phosphate acyltransferase (Gpam)
3. LysoPA(8:0/0:0) + Octanoyl-CoA => Coenzyme A + PA(8:0/8:0); catalyst: 1-Acyl-sn-glycerol-3-phosphate acyltransferase epsilon

## Proteins
Glycerol-3-phosphate dehydrogenase [NAD(+)], cytoplasmic (Gpd1, P13707); Glycerol-3-phosphate dehydrogenase [NAD(+)], cytoplasmic (Gpd1, Q5DTS5); 1-Acyl-sn-glycerol-3-phosphate acyltransferase epsilon (Agpat5, Q9D1E8); 1-acyl-sn-glycerol-3-phosphate acyltransferase epsilon (Agpat5, Q8CGN6); Phosphatidate cytidylyltransferase 2 (Cds2, Q99L43); Phosphatidate cytidylyltransferase 2 (Cds2, Q6NSU1); CDP-diacylglycerol--glycerol-3-phosphate 3-phosphatidyltransferase, mitochondrial (Pgs1, Q8BHF7); CDP-diacylglycerol--glycerol-3-phosphate 3-phosphatidyltransferase, mitochondrial (Pgs1, Q8R4R7); Phosphatidylglycerophosphatase and protein-tyrosine phosphatase 1 (Ptpmt1, Q66GT5); Phosphatidylglycerophosphatase and protein-tyrosine phosphatase 1 (Ptpmt1, Q9D622); Glycerol-3-phosphate acyltransferase; Cardiolipin synthase

## Genes in the diagram
Gpam, Crls1

## Metabolites
CDP-DG(a-13:0/i-21:0); Coenzyme A; Cytidine monophosphate; Cytidine triphosphate; Dihydroxyacetone phosphate; Glycerol 3-phosphate; Hydrogen Ion; LysoPA(8:0/0:0); NAD; NADH; Octanoyl-CoA; PA(8:0/8:0); PG(16:0/16:0); Phosphate; Pyrophosphate; Water

## References
PMID 3027100, PMID 3755721, PMID 3015943, PMID 1721057, PMID 16682971, PMID 16141072